Heme synthesis in Helicobacter pylori Hp P 25d
Subsystem of AGORA2 Helicobacter pylori Hp P 25d, a genome-scale metabolic model of Helicobacter pylori Hp P 25d, version 2.01. It holds 8 reactions and 8 genes.
Reactions are grouped by the subsystem they have in other AGORA2 strains.

1. Ferrochelatase, Cytosol (FCLTc)
   Fe2+ + Protoporphyrin => 2 H+ + Protoheme  (cytoplasm)
   Genes: AYS40_RS03935

2. glutamate-1-semialdehyde aminotransferase (G1SAT), EC 5.4.3.8
   L-Glutamate 1-semialdehyde <=> 5-Amino-4-oxopentanoate  (cytoplasm)
   Genes: AYS40_RS03730

3. Porphobilinogen Synthase (PPBNGS), EC 4.2.1.24
   2 5-Amino-4-oxopentanoate => 2 H2O + H+ + Porphobilinogen  (cytoplasm)
   Genes: AYS40_RS01880

4. Hydroxymethylbilane Synthase (HMBS), EC 2.5.1.61, 4.3.1.8
   H2O + 4 Porphobilinogen => Hydroxymethylbilane + 4 Ammonium  (cytoplasm)
   Genes: AYS40_RS03385

5. Uroporphyrinogen-Iii Synthase (UPP3S), EC 4.2.1.75
   Hydroxymethylbilane => H2O + Uroporphyrinogen III  (cytoplasm)
   Genes: AYS40_RS02925 or WP_001902398.1

6. Uroporphyrinogen Decarboxylase (Uroporphyrinogen Iii) (UPPDC1), EC 4.1.1.37
   4 H+ + Uroporphyrinogen III => 4 CO2 + Coproporphyrinogen III  (cytoplasm)
   Genes: AYS40_RS04810

7. Coproporphyrinogen Oxidase (O2 Required) (CPPPGO), EC 1.3.3.3
   Coproporphyrinogen III + 2 H+ + O2 => 2 CO2 + 2 H2O + Protoporphyrinogen IX  (cytoplasm)
   Genes: AYS40_RS02915

8. uroporphyrinogen decarboxylase (uroporphyrinogen I) (UPPDC2b), EC 4.1.1.37
   UroporphyrinogenI + 4 H+ => 4 CO2 + Coproporphyrinogen I  (cytoplasm)
   Genes: AYS40_RS04810

Genes: AYS40_RS02915, AYS40_RS03935, AYS40_RS03730, AYS40_RS03385, AYS40_RS01880, AYS40_RS02925, WP_001902398.1, AYS40_RS04810